Microbial metabolism in diverse environments - Cupriavidus pauculus (part 3 of 3)
KEGG pathway cpau01120
Organism: Cupriavidus pauculus (Prokaryotes > Bacteria > Betaproteobacteria > Cupriavidus)
Derived from the reference map by orthology, which does not show that the pathway is active here.

[Further reactions]
* Anthraniloyl-CoA <=> 2-Amino-5-oxocyclohex-1-enecarbonyl-CoA. Anthraniloyl-CoA + Oxygen + 2 NADPH + 2 H+ <=> 2-Amino-5-oxocyclohex-1-enecarbonyl-CoA + H2O + 2 NADP+ (R03999, EC 1.14.13.40). Catalysed by anthraniloyl-CoA monooxygenase: EHF44_11750.
* Thiosulfate <=> Sulfite. Thiosulfate + Cyanide ion <=> Sulfite + Thiocyanate (R01931, EC 2.8.1.1). Catalysed by thiosulfate/3-mercaptopyruvate sulfurtransferase: EHF44_09920; thiosulfate sulfurtransferase: EHF44_27165.
* Parapyruvate <=> Pyruvate. Parapyruvate <=> 2 Pyruvate (R00008, EC 4.1.3.17). Catalysed by 4-hydroxy-4-methyl-2-oxoglutarate aldolase: EHF44_18865.
* D-Glucose 1-phosphate <=> UDP-glucose. UTP + D-Glucose 1-phosphate <=> Diphosphate + UDP-glucose (R00289, EC 2.7.7.9). Catalysed by UTP--glucose-1-phosphate uridylyltransferase: galU (EHF44_09865).
* UDP-glucose <=> UDP-glucuronate. UDP-glucose + H2O + 2 NAD+ <=> UDP-glucuronate + 2 NADH + 2 H+ (R00286, EC 1.1.1.22). Catalysed by UDPglucose 6-dehydrogenase: EHF44_01995.
* 4-Carboxy-4-hydroxy-2-oxoadipate <=> Pyruvate + Oxaloacetate. 4-Carboxy-4-hydroxy-2-oxoadipate <=> Oxaloacetate + Pyruvate (R00350, EC 4.1.3.17). Catalysed by 4-hydroxy-4-methyl-2-oxoglutarate aldolase: EHF44_18865.
* O-Phospho-L-serine <=> L-Serine. O-Phospho-L-serine + H2O <=> L-Serine + Orthophosphate (R00582, EC 3.1.3.3). Catalysed by phosphoserine phosphatase: serB (EHF44_15210).
* Ethanol <=> Acetaldehyde. Ethanol + NAD+ <=> Acetaldehyde + NADH + H+ (R00754, EC 1.1.1.1). Catalysed by S-(hydroxymethyl)glutathione dehydrogenase / alcohol dehydrogenase: EHF44_25375.
* D-Fructose 1-phosphate <=> Glycerone phosphate. D-Fructose 1-phosphate <=> Glycerone phosphate + D-Glyceraldehyde (R02568, EC 4.1.2.13). Catalysed by fructose-bisphosphate aldolase, class II: EHF44_02910.
* alpha-D-Glucose <=> beta-D-Glucose (R01602, EC 5.1.3.3). Catalysed by aldose 1-epimerase: EHF44_18000.
* beta-D-Glucose <=> D-Glucono-1,5-lactone. beta-D-Glucose + NAD+ <=> D-Glucono-1,5-lactone + NADH + H+ (R01520, EC 1.1.1.47). Catalysed by glucose 1-dehydrogenase: EHF44_19595.
* D-Glucono-1,5-lactone <=> D-Gluconic acid. D-Glucono-1,5-lactone + H2O <=> D-Gluconic acid (R01519, EC 3.1.1.17). Catalysed by gluconolactonase: EHF44_26490.
* beta-D-Glucose <=> D-Glucono-1,5-lactone. beta-D-Glucose + NADP+ <=> D-Glucono-1,5-lactone + NADPH + H+ (R01521, EC 1.1.1.47). Catalysed by glucose 1-dehydrogenase: EHF44_19595.
* beta-D-Glucose <=> beta-D-Glucose 6-phosphate. ATP + beta-D-Glucose <=> ADP + beta-D-Glucose 6-phosphate (R01600, EC 2.7.1.2). Catalysed by glucokinase: EHF44_21710.
* alpha-D-Glucose <=> alpha-D-Glucose 6-phosphate. ATP + alpha-D-Glucose <=> ADP + alpha-D-Glucose 6-phosphate (R01786, EC 2.7.1.2). Catalysed by glucokinase: EHF44_21710.
* D-Glucose 1-phosphate <=> alpha-D-Glucose 6-phosphate (R00959, EC 5.4.2.2). Catalysed by phosphomannomutase / phosphoglucomutase: EHF44_09335.
* Butanoyl-CoA <=> Crotonoyl-CoA. Butanoyl-CoA + FAD <=> FADH2 + Crotonoyl-CoA (R01175, EC 1.3.8.1). Catalysed by butyryl-CoA dehydrogenase: EHF44_04870.
* Benzoyl phosphate <=> Benzoate. Benzoyl phosphate + H2O <=> Benzoate + Orthophosphate (R01421, EC 3.6.1.7). Catalysed by acylphosphatase: EHF44_07425.
* Cholesterol <=> Cholest-4-en-3-one. Cholesterol + Oxygen <=> Cholest-4-en-3-one + Hydrogen peroxide (R01459, EC 1.1.3.6). Catalysed by cholesterol oxidase: EHF44_13675.
* Pyridoxamine <=> Pyridoxal. Pyridoxamine + H2O + Oxygen <=> Pyridoxal + Ammonia + Hydrogen peroxide (R01710, EC 1.4.3.5). Catalysed by pyridoxamine 5'-phosphate oxidase: pdxH (EHF44_09665).
* Pyridoxine <=> Pyridoxal. Pyridoxine + Oxygen <=> Pyridoxal + Hydrogen peroxide (R01711, EC 1.4.3.5). Catalysed by pyridoxamine 5'-phosphate oxidase: pdxH.
* L-Homoserine <=> O-Phospho-L-homoserine. ATP + L-Homoserine <=> ADP + O-Phospho-L-homoserine (R01771, EC 2.7.1.39). Catalysed by homoserine kinase type II: EHF44_09885.
* O-Phospho-L-homoserine <=> L-Threonine. O-Phospho-L-homoserine + H2O <=> L-Threonine + Orthophosphate (R01466, EC 4.2.3.1). Catalysed by threonine synthase: EHF44_12775.
* L-Threonine <=> Glycine. L-Threonine <=> Glycine + Acetaldehyde (R00751, EC 4.1.2.48). Catalysed by threonine aldolase: EHF44_09850.
* L-Homoserine <=> L-Aspartate 4-semialdehyde. L-Homoserine + NAD+ <=> L-Aspartate 4-semialdehyde + NADH + H+ (R01773, EC 1.1.1.3). Catalysed by homoserine dehydrogenase: EHF44_12770.
* L-Homoserine <=> L-Aspartate 4-semialdehyde. L-Homoserine + NADP+ <=> L-Aspartate 4-semialdehyde + NADPH + H+ (R01775, EC 1.1.1.3). Catalysed by homoserine dehydrogenase: EHF44_12770.
* L-Homoserine <=> O-Succinyl-L-homoserine. Succinyl-CoA + L-Homoserine <=> CoA + O-Succinyl-L-homoserine (R01777, EC 2.3.1.46). Catalysed by homoserine O-acetyltransferase/O-succinyltransferase: EHF44_04685.
* (S)-Lactate <=> Pyruvate. (S)-Lactate + NAD+ <=> Pyruvate + NADH + H+ (R00703, EC 1.1.1.27). Catalysed by L-lactate dehydrogenase: EHF44_02600.
* 2,4-Diketo-3-deoxy-L-fuconate <=> (S)-Lactate. 2,4-Diketo-3-deoxy-L-fuconate + H2O <=> (S)-Lactate + Pyruvate (R10691, EC 3.7.1.26). Catalysed by 2,4-didehydro-3-deoxy-L-rhamnonate hydrolase: EHF44_05295.
* D-Mannonate <=> D-Fructuronate. D-Mannonate + NAD+ <=> D-Fructuronate + NADH + H+ (R02454, EC 1.1.1.57). Catalysed by fructuronate reductase: EHF44_13030.
* epsilon-Caprolactone <=> 6-Hydroxyhexanoic acid. epsilon-Caprolactone + H2O <=> 6-Hydroxyhexanoic acid (R03751, EC 3.1.1.17). Catalysed by gluconolactonase: EHF44_26490.
* N-Succinyl-LL-2,6-diaminoheptanedioate <=> LL-2,6-Diaminoheptanedioate. N-Succinyl-LL-2,6-diaminoheptanedioate + H2O <=> Succinate + LL-2,6-Diaminoheptanedioate (R02734, EC 3.5.1.18). Catalysed by succinyl-diaminopimelate desuccinylase: EHF44_13085.
* LL-2,6-Diaminoheptanedioate <=> meso-2,6-Diaminoheptanedioate (R02735, EC 5.1.1.7). Catalysed by diaminopimelate epimerase: EHF44_04635.
* meso-2,6-Diaminoheptanedioate <=> L-Lysine. meso-2,6-Diaminoheptanedioate <=> L-Lysine + CO2 (R00451, EC 4.1.1.20). Catalysed by diaminopimelate decarboxylase: lysA (EHF44_06900).
* 2-Carboxy-2,5-dihydro-5-oxofuran-2-acetate <=> 3-Carboxy-cis,cis-muconate (R03307, EC 5.5.1.2). Catalysed by 3-carboxy-cis,cis-muconate cycloisomerase: EHF44_19570.
* 2-Carboxy-2,5-dihydro-5-oxofuran-2-acetate <=> 2-Oxo-2,3-dihydrofuran-5-acetate. 2-Carboxy-2,5-dihydro-5-oxofuran-2-acetate <=> 2-Oxo-2,3-dihydrofuran-5-acetate + CO2 (R03470, EC 4.1.1.44). Catalysed by 4-carboxymuconolactone decarboxylase: EHF44_26090; 3-oxoadipate enol-lactonase / 4-carboxymuconolactone decarboxylase: pcaD.
* 3-Hydroxy-3-(4-methylpent-3-en-1-yl)glutaryl-CoA <=> 7-Methyl-3-oxo-6-octenoyl-CoA. 3-Hydroxy-3-(4-methylpent-3-en-1-yl)glutaryl-CoA <=> 7-Methyl-3-oxo-6-octenoyl-CoA + Acetate (R08090, EC 4.1.3.4). Catalysed by hydroxymethylglutaryl-CoA lyase: EHF44_04805, EHF44_12105, EHF44_16260, EHF44_27580.
* 7-Methyl-3-oxo-6-octenoyl-CoA <=> 5-Methylhex-4-enoyl-CoA + Acetyl-CoA. 7-Methyl-3-oxo-6-octenoyl-CoA + CoA <=> 5-Methylhex-4-enoyl-CoA + Acetyl-CoA (R08091, EC 2.3.1.16). Catalysed by acetyl-CoA acyltransferase: EHF44_14785, EHF44_03455.
* (2E)-5-Methylhexa-2,4-dienoyl-CoA <=> 3-Hydroxy-5-methylhex-4-enoyl-CoA. (2E)-5-Methylhexa-2,4-dienoyl-CoA + H2O <=> 3-Hydroxy-5-methylhex-4-enoyl-CoA (R08093, EC 4.2.1.17). Catalysed by enoyl-CoA hydratase: EHF44_07565.
* 5-Methyl-3-oxo-4-hexenoyl-CoA <=> 3-Methylcrotonyl-CoA. 5-Methyl-3-oxo-4-hexenoyl-CoA + CoA <=> 3-Methylcrotonyl-CoA + Acetyl-CoA (R08095, EC 2.3.1.16). Catalysed by acetyl-CoA acyltransferase: EHF44_14785, EHF44_03455.
* Chloranil <=> Tetrachlorohydroquinone. Tetrachlorohydroquinone + NAD+ <=> Chloranil + NADH + H+ (R11585, EC 1.1.1.404). Catalysed by tetrachlorobenzoquinone reductase: EHF44_27450.
* 2-Aminoethylphosphonate <=> Phosphonoacetaldehyde. 2-Aminoethylphosphonate + Pyruvate <=> Phosphonoacetaldehyde + L-Alanine (R04152, EC 2.6.1.37). Catalysed by 2-aminoethylphosphonate-pyruvate transaminase: EHF44_14450.
* O-Phospho-L-serine <=> 3-Phosphonooxypyruvate. O-Phospho-L-serine + 2-Oxoglutarate <=> 3-Phosphonooxypyruvate + L-Glutamate (R04173, EC 2.6.1.52). Catalysed by phosphoserine aminotransferase: serC (EHF44_02050).
* 2,3,4,5-Tetrahydrodipicolinate <=> (2S,4S)-4-Hydroxy-2,3,4,5-tetrahydrodipicolinate. 2,3,4,5-Tetrahydrodipicolinate + NAD+ + H2O <=> (2S,4S)-4-Hydroxy-2,3,4,5-tetrahydrodipicolinate + NADH + H+ (R04198, EC 1.17.1.8). Catalysed by 4-hydroxy-tetrahydrodipicolinate reductase: EHF44_08190.
* 2,3,4,5-Tetrahydrodipicolinate <=> (2S,4S)-4-Hydroxy-2,3,4,5-tetrahydrodipicolinate. 2,3,4,5-Tetrahydrodipicolinate + NADP+ + H2O <=> (2S,4S)-4-Hydroxy-2,3,4,5-tetrahydrodipicolinate + NADPH + H+ (R04199, EC 1.17.1.8). Catalysed by 4-hydroxy-tetrahydrodipicolinate reductase: EHF44_08190.
* 3-Chloro-cis,cis-muconate <=> Protoanemonin. 3-Chloro-cis,cis-muconate <=> Protoanemonin + Hydrochloric acid + CO2 (R05390, EC 5.5.1.1). Catalysed by muconate cycloisomerase: EHF44_24900.
* Protoanemonin <=> cis-Acetylacrylate. Protoanemonin + H2O <=> cis-Acetylacrylate (R05510, EC 3.1.1.45). Catalysed by carboxymethylenebutenolidase: EHF44_09910, EHF44_22570.
* 2,3,4,5-Tetrahydrodipicolinate <=> N-Succinyl-2-L-amino-6-oxoheptanedioate. Succinyl-CoA + 2,3,4,5-Tetrahydrodipicolinate + H2O <=> CoA + N-Succinyl-2-L-amino-6-oxoheptanedioate (R04365, EC 2.3.1.117). Catalysed by 2,3,4,5-tetrahydropyridine-2,6-dicarboxylate N-succinyltransferase: dapD (EHF44_13100).
* N-Succinyl-LL-2,6-diaminoheptanedioate <=> N-Succinyl-2-L-amino-6-oxoheptanedioate. N-Succinyl-LL-2,6-diaminoheptanedioate + 2-Oxoglutarate <=> N-Succinyl-2-L-amino-6-oxoheptanedioate + L-Glutamate (R04475, EC 2.6.1.17). Catalysed by acetylornithine/N-succinyldiaminopimelate aminotransferase: EHF44_08725; N-succinyldiaminopimelate aminotransferase: EHF44_13105.
* cis-4-Carboxymethylenebut-2-en-4-olide <=> 2-Maleylacetate. cis-4-Carboxymethylenebut-2-en-4-olide + H2O <=> 2-Maleylacetate (R03893, EC 3.1.1.45). Catalysed by carboxymethylenebutenolidase: EHF44_09910, EHF44_22570.
* Parathion <=> Paraoxon. Parathion + [Reduced NADPH---hemoprotein reductase] + Oxygen <=> Paraoxon + [Oxidized NADPH---hemoprotein reductase] + Sulfur + H2O (R05259, EC 1.14.14.1). Catalysed by cytochrome P450 / NADPH-cytochrome P450 reductase: EHF44_06115.
* Chloroacetaldehyde <=> Chloroacetic acid. Chloroacetaldehyde + NAD+ + H2O <=> Chloroacetic acid + NADH + H+ (R05286, EC 1.2.1.3). Catalysed by aldehyde dehydrogenase (NAD+): EHF44_02245, EHF44_13355, EHF44_13860, EHF44_24575.
* Chloroacetic acid <=> Glycolate. Chloroacetic acid + H2O <=> Glycolate + Hydrochloric acid (R05287, EC 3.8.1.2, 3.8.1.3). Catalysed by 2-haloacid dehalogenase: EHF44_12895; haloacetate dehalogenase: EHF44_04440.
* 4-Methylmuconolactone <=> 3-Methyl-cis,cis-hexadienedioate (R05300, EC 5.5.1.1). Catalysed by muconate cycloisomerase: EHF44_24900.
* trans-3-Chloro-2-propene-1-ol <=> trans-3-Chloroallyl aldehyde. trans-3-Chloro-2-propene-1-ol + NAD+ <=> trans-3-Chloroallyl aldehyde + NADH + H+ (R05233, EC 1.1.1.1). Catalysed by S-(hydroxymethyl)glutathione dehydrogenase / alcohol dehydrogenase: EHF44_25375.
* trans-3-Chloroallyl aldehyde <=> trans-3-Chloroacrylic acid. trans-3-Chloroallyl aldehyde + H2O <=> trans-3-Chloroacrylic acid + 2 H+ (R05237, EC 1.2.1.3). Catalysed by aldehyde dehydrogenase (NAD+): EHF44_02245, EHF44_13355, EHF44_13860, EHF44_24575.
* cis-3-Chloro-2-propene-1-ol <=> cis-3-Chloroallyl aldehyde. cis-3-Chloro-2-propene-1-ol + NAD+ <=> cis-3-Chloroallyl aldehyde + NADH + H+ (R05234, EC 1.1.1.1). Catalysed by S-(hydroxymethyl)glutathione dehydrogenase / alcohol dehydrogenase: EHF44_25375.
* cis-3-Chloroallyl aldehyde <=> cis-3-Chloroacrylic acid. cis-3-Chloroallyl aldehyde + H2O <=> cis-3-Chloroacrylic acid + 2 H+ (R05238, EC 1.2.1.3). Catalysed by aldehyde dehydrogenase (NAD+): EHF44_02245, EHF44_13355, EHF44_13860, EHF44_24575.
* Benzoylacetyl-CoA <=> Benzoyl-CoA. Benzoylacetyl-CoA + CoA <=> Benzoyl-CoA + Acetyl-CoA (R05506, EC 2.3.1.16). Catalysed by acetyl-CoA acyltransferase: EHF44_14785, EHF44_03455.
* 3-(3-Hydroxyphenyl)propanoic acid <=> 3-(2,3-Dihydroxyphenyl)propanoate. 3-(3-Hydroxyphenyl)propanoic acid + Oxygen + NADH + H+ <=> 3-(2,3-Dihydroxyphenyl)propanoate + H2O + NAD+ (R06786, EC 1.14.13.127). Catalysed by 3-(3-hydroxy-phenyl)propionate hydroxylase: EHF44_03675.
* Phenylpropanoate <=> cis-3-(Carboxy-ethyl)-3,5-cyclo-hexadiene-1,2-diol. Phenylpropanoate + Oxygen + NADH + H+ <=> cis-3-(Carboxy-ethyl)-3,5-cyclo-hexadiene-1,2-diol + NAD+ (R06782, EC 1.14.12.19). Catalysed by 3-phenylpropionate/trans-cinnamate dioxygenase ferredoxin reductase component: EHF44_23875.
* 4-Chlorocatechol <=> 3-Chloro-cis,cis-muconate. 4-Chlorocatechol + Oxygen <=> 3-Chloro-cis,cis-muconate (R04258, EC 1.13.11.1). Catalysed by catechol 1,2-dioxygenase: catA.
* Lactoyl-CoA <=> (S)-Lactate. Lactoyl-CoA + Acetate <=> (S)-Lactate + Acetyl-CoA (R05508, EC 2.8.3.1). Catalysed by propionate CoA-transferase: EHF44_10055.
* cis-2-Chloro-4-carboxymethylenebut-2-en-1,4-olide <=> 2-Chloromaleylacetate. cis-2-Chloro-4-carboxymethylenebut-2-en-1,4-olide + H2O <=> 2-Chloromaleylacetate (R05511, EC 3.1.1.45). Catalysed by carboxymethylenebutenolidase: EHF44_09910, EHF44_22570.
* trans-4-Carboxymethylenebut-2-en-4-olide <=> 2-Maleylacetate. trans-4-Carboxymethylenebut-2-en-4-olide + H2O <=> 2-Maleylacetate (R06838, EC 3.1.1.45). Catalysed by carboxymethylenebutenolidase: EHF44_09910, EHF44_22570.
* D-Mannonate <=> 2-Dehydro-3-deoxy-D-gluconate. D-Mannonate <=> 2-Dehydro-3-deoxy-D-gluconate + H2O (R05606, EC 4.2.1.8). Catalysed by mannonate dehydratase: EHF44_13035.
* 2,5-Dichloro-carboxymethylenebut-2-en-4-olide <=> 2,5-Dichloro-4-oxohex-2-enedioate. 2,5-Dichloro-carboxymethylenebut-2-en-4-olide + H2O <=> 2,5-Dichloro-4-oxohex-2-enedioate (R06835, EC 3.1.1.45). Catalysed by carboxymethylenebutenolidase: EHF44_09910, EHF44_22570.
* 1-Hydroxymethylnaphthalene <=> 1-Naphthaldehyde. 1-Hydroxymethylnaphthalene + NAD+ <=> 1-Naphthaldehyde + NADH + H+ (R06917, EC 1.1.1.1). Catalysed by S-(hydroxymethyl)glutathione dehydrogenase / alcohol dehydrogenase: EHF44_25375.
* (2-Naphthyl)methanol <=> 2-Naphthaldehyde. (2-Naphthyl)methanol + NAD+ <=> 2-Naphthaldehyde + NADH + H+ (R06927, EC 1.1.1.1). Catalysed by S-(hydroxymethyl)glutathione dehydrogenase / alcohol dehydrogenase: EHF44_25375.
* 2-Phenylacetamide <=> Phenylacetic acid. 2-Phenylacetamide + H2O <=> Phenylacetic acid + Ammonia (R02540, EC 3.5.1.4). Catalysed by amidase: EHF44_02950, EHF44_15125, EHF44_20520, EHF44_25365, EHF44_27300.
* Thiobenzamide <=> Thiobenzamide S-oxide. Thiobenzamide + Oxygen + NADPH + H+ <=> Thiobenzamide S-oxide + NADP+ + H2O (R07836, EC 1.14.13.-). Catalysed by monooxygenase: EHF44_17310.
* Thiobenzamide S-oxide <=> Thiobenzamide S,S-dioxide. Thiobenzamide S-oxide + NADPH + H+ + Oxygen <=> Thiobenzamide S,S-dioxide + NADP+ + H2O (R07837, EC 1.14.13.-). Catalysed by monooxygenase: EHF44_17310.
* Benzamide <=> Benzoate. Benzamide + H2O <=> Benzoate + Ammonia (R05590, EC 3.5.1.4). Catalysed by amidase: EHF44_02950, EHF44_15125, EHF44_20520, EHF44_25365, EHF44_27300.
* Trinitrotoluene <=> 4-Hydroxylamino-2,6-dinitrotoluene. Trinitrotoluene + 2 NADPH + 2 H+ <=> 4-Hydroxylamino-2,6-dinitrotoluene + 2 NADP+ + H2O (R08014, EC 1.-.-.-). Catalysed by nitroreductase / dihydropteridine reductase: EHF44_24685; N-ethylmaleimide reductase: EHF44_19340.
* Trinitrotoluene <=> 4-Hydroxylamino-2,6-dinitrotoluene. Trinitrotoluene + 2 NADH + 2 H+ <=> 4-Hydroxylamino-2,6-dinitrotoluene + 2 NAD+ + H2O (R08017, EC 1.-.-.-). Catalysed by nitroreductase / dihydropteridine reductase: EHF44_24685; N-ethylmaleimide reductase: EHF44_19340.
* Trinitrotoluene <=> 2-Hydroxylamino-4,6-dinitrotoluene. Trinitrotoluene + 2 NADH + 2 H+ <=> 2-Hydroxylamino-4,6-dinitrotoluene + 2 NAD+ + H2O (R08042, EC 1.-.-.-). Catalysed by nitroreductase / dihydropteridine reductase: EHF44_24685; N-ethylmaleimide reductase: EHF44_19340.
* 2-Fluorobenzoate <=> 2-Fluorocyclohexadiene-cis,cis-1,2-diol-1-carboxylate. 2-Fluorobenzoate + NADH + H+ + Oxygen <=> 2-Fluorocyclohexadiene-cis,cis-1,2-diol-1-carboxylate + NAD+ (R08100, EC 1.14.12.10). Catalysed by benzoate/toluate 1,2-dioxygenase subunit alpha: EHF44_23080; benzoate/toluate 1,2-dioxygenase subunit beta: benB; benzoate/toluate 1,2-dioxygenase reductase component: EHF44_23090.
* 2-Fluorobenzoate <=> 6-Fluorocyclohexadiene-cis,cis-1,2-diol-1-carboxylate. 2-Fluorobenzoate + NADH + H+ + Oxygen <=> 6-Fluorocyclohexadiene-cis,cis-1,2-diol-1-carboxylate + NAD+ (R08101, EC 1.14.12.10). Catalysed by benzoate/toluate 1,2-dioxygenase subunit alpha: EHF44_23080; benzoate/toluate 1,2-dioxygenase subunit beta: benB; benzoate/toluate 1,2-dioxygenase reductase component: EHF44_23090.
* 3-Fluorocatechol <=> 2-Fluoro-cis,cis-muconate. 3-Fluorocatechol + Oxygen <=> 2-Fluoro-cis,cis-muconate (R08114, EC 1.13.11.1). Catalysed by catechol 1,2-dioxygenase: catA.
* 5-Fluoromuconolactone <=> 2-Maleylacetate. 5-Fluoromuconolactone + H2O <=> 2-Maleylacetate + Hydrofluoric acid (R08120, EC 3.1.1.45). Catalysed by carboxymethylenebutenolidase: EHF44_09910, EHF44_22570.
* 4-Fluorocatechol <=> 3-Fluoro-cis,cis-muconate. 4-Fluorocatechol + Oxygen <=> 3-Fluoro-cis,cis-muconate (R08115, EC 1.13.11.1). Catalysed by catechol 1,2-dioxygenase: catA.
* 3-Fluoro-cis,cis-muconate <=> 4-Fluoromuconolactone (R08116, EC 5.5.1.1). Catalysed by muconate cycloisomerase: EHF44_24900.
* 4-Fluoromuconolactone <=> 2-Maleylacetate. 4-Fluoromuconolactone + H2O <=> 2-Maleylacetate + Hydrofluoric acid (R08121, EC 3.1.1.45). Catalysed by carboxymethylenebutenolidase: EHF44_09910, EHF44_22570.
* 3-Fluorobenzoate <=> 3-Fluorocyclohexadiene-cis,cis-1,2-diol-1-carboxylate. 3-Fluorobenzoate + NADH + Oxygen + H+ <=> 3-Fluorocyclohexadiene-cis,cis-1,2-diol-1-carboxylate + NAD+ (R08108, EC 1.14.12.10). Catalysed by benzoate/toluate 1,2-dioxygenase subunit alpha: EHF44_23080; benzoate/toluate 1,2-dioxygenase subunit beta: benB; benzoate/toluate 1,2-dioxygenase reductase component: EHF44_23090.
* 3-Fluorocyclohexadiene-cis,cis-1,2-diol-1-carboxylate <=> 3-Fluorocatechol. 3-Fluorocyclohexadiene-cis,cis-1,2-diol-1-carboxylate + NAD+ <=> 3-Fluorocatechol + NADH + CO2 + H+ (R08111, EC 1.3.1.25). Catalysed by dihydroxycyclohexadiene carboxylate dehydrogenase: EHF44_23095.
* 3-Fluorobenzoate <=> 5-Fluorocyclohexadiene-cis,cis-1,2-diol-1-carboxylate. 3-Fluorobenzoate + NADH + H+ + Oxygen <=> 5-Fluorocyclohexadiene-cis,cis-1,2-diol-1-carboxylate + NAD+ (R08109, EC 1.14.12.10). Catalysed by benzoate/toluate 1,2-dioxygenase subunit alpha: EHF44_23080; benzoate/toluate 1,2-dioxygenase subunit beta: benB; benzoate/toluate 1,2-dioxygenase reductase component: EHF44_23090.
* 5-Fluorocyclohexadiene-cis,cis-1,2-diol-1-carboxylate <=> 4-Fluorocatechol. 5-Fluorocyclohexadiene-cis,cis-1,2-diol-1-carboxylate + NAD+ <=> 4-Fluorocatechol + NADH + CO2 + H+ (R08112, EC 1.3.1.25). Catalysed by dihydroxycyclohexadiene carboxylate dehydrogenase: EHF44_23095.
* 4-Fluorobenzoate <=> 4-Fluorocyclohexadiene-cis,cis-1,2-diol-1-carboxylate. 4-Fluorobenzoate + NADH + H+ + Oxygen <=> 4-Fluorocyclohexadiene-cis,cis-1,2-diol-1-carboxylate + NAD+ (R08110, EC 1.14.12.10). Catalysed by benzoate/toluate 1,2-dioxygenase subunit alpha: EHF44_23080; benzoate/toluate 1,2-dioxygenase subunit beta: benB; benzoate/toluate 1,2-dioxygenase reductase component: EHF44_23090.
* 4-Fluorocyclohexadiene-cis,cis-1,2-diol-1-carboxylate <=> 4-Fluorocatechol. 4-Fluorocyclohexadiene-cis,cis-1,2-diol-1-carboxylate + NAD+ <=> 4-Fluorocatechol + NADH + CO2 + H+ (R08113, EC 1.3.1.25). Catalysed by dihydroxycyclohexadiene carboxylate dehydrogenase: EHF44_23095.
* 2-Dehydro-3-deoxy-L-fuconate <=> 2,4-Diketo-3-deoxy-L-fuconate. 2-Dehydro-3-deoxy-L-fuconate + NAD+ <=> 2,4-Diketo-3-deoxy-L-fuconate + NADH + H+ (R10690, EC 1.1.1.434). Catalysed by 2-dehydro-3-deoxy-L-fuconate 4-dehydrogenase: EHF44_13045.
* Tetrachlorocatechol <=> Tetrachloro-cis,cis-muconate. Tetrachlorocatechol + Oxygen <=> Tetrachloro-cis,cis-muconate (R09134, EC 1.13.11.1). Catalysed by catechol 1,2-dioxygenase: catA.
* 2,3,5-Trichlorodienelactone <=> 2,3,5-Trichloromaleylacetate. 2,3,5-Trichlorodienelactone + H2O <=> 2,3,5-Trichloromaleylacetate (R09136, EC 3.1.1.45). Catalysed by carboxymethylenebutenolidase: EHF44_09910, EHF44_22570.
* 3-Chloro-2-methyldienelactone <=> 3-Chloro-2-methylmaleylacetate. 3-Chloro-2-methyldienelactone + H2O <=> 3-Chloro-2-methylmaleylacetate (R09220, EC 3.1.1.45). Catalysed by carboxymethylenebutenolidase: EHF44_09910, EHF44_22570.
* 2-Chloro-5-methyl-cis-dienelactone <=> 2-Chloro-5-methylmaleylacetate. 2-Chloro-5-methyl-cis-dienelactone + H2O <=> 2-Chloro-5-methylmaleylacetate (R09222, EC 3.1.1.45). Catalysed by carboxymethylenebutenolidase: EHF44_09910, EHF44_22570.
* 3-Hydroxyaminophenol <=> Aminohydroquinone (R06988, EC 5.4.4.3). Catalysed by 3-(hydroxyamino)phenol mutase: glnA (EHF44_12455).
* 3-Hydroxyaminophenol <=> 4-Aminocatechol (R09284, EC 5.4.4.3). Catalysed by 3-(hydroxyamino)phenol mutase: glnA.
* Methanesulfonic acid <=> Sulfite. Methanesulfonic acid + Reduced FMN + Oxygen <=> FMN + Sulfite + H2O + Formaldehyde (R10206, EC 1.14.14.34, 1.14.14.5). Catalysed by FMN reductase: msuE (EHF44_25360); alkanesulfonate monooxygenase: ssuD (EHF44_12825).
* Resorcinol <=> Benzene-1,2,4-triol. Resorcinol + FADH2 + Oxygen <=> Benzene-1,2,4-triol + FAD + H2O (R11348, EC 1.14.14.27). Catalysed by resorcinol 4-hydroxylase (FADH2): EHF44_23910.
* Oxamate <=> Ammonia + Oxalate. Oxamate + H2O <=> Oxalate + Ammonia (R11617, EC 3.5.1.126). Catalysed by oxamate amidohydrolase: ggt (EHF44_25205).
* 3,24-Dioxocholest-4-en-26-oyl-CoA <=> 3-Oxochol-4-en-24-oyl-CoA. 3,24-Dioxocholest-4-en-26-oyl-CoA + CoA <=> 3-Oxochol-4-en-24-oyl-CoA + Propanoyl-CoA (R13467, EC 2.3.1.16). Catalysed by acetyl-CoA acyltransferase: EHF44_14785, EHF44_03455.
* 3,22-Dioxochol-4-en-24-oyl-CoA <=> 3-Oxopregnene-20-carboxyl-CoA. 3,22-Dioxochol-4-en-24-oyl-CoA + CoA <=> 3-Oxopregnene-20-carboxyl-CoA + Acetyl-CoA (R13471, EC 2.3.1.16). Catalysed by acetyl-CoA acyltransferase: EHF44_14785, EHF44_03455.
* (2E)-3-[(3aS,4S,5R,7aS)-5-Hydroxy-7a-methyl-1-oxooctahydro-1H-inden-4-yl]prop-2-enoyl-CoA <=> 3-[(3aS,4S,5R,7aS)-5-Hydroxy-7a-methyl-1-oxooctahydro-1H-inden-4-yl]-3-hydroxypropanoyl-CoA. (2E)-3-[(3aS,4S,5R,7aS)-5-Hydroxy-7a-methyl-1-oxooctahydro-1H-inden-4-yl]prop-2-enoyl-CoA + H2O <=> 3-[(3aS,4S,5R,7aS)-5-Hydroxy-7a-methyl-1-oxooctahydro-1H-inden-4-yl]-3-hydroxypropanoyl-CoA (R13477, EC 4.2.1.-). Catalysed by enoyl-CoA hydratase: EHF44_17640.
* 3-[(3aS,4S,5R,7aS)-5-Hydroxy-7a-methyl-1-oxooctahydro-1H-inden-4-yl]-3-oxopropanoyl-CoA <=> (3aS,4S,5R,7aS)-5-Hydroxy-7a-methyl-1-oxooctahydro-1H-indene-4-carboxyl-CoA + Acetyl-CoA. 3-[(3aS,4S,5R,7aS)-5-Hydroxy-7a-methyl-1-oxooctahydro-1H-inden-4-yl]-3-oxopropanoyl-CoA + CoA <=> (3aS,4S,5R,7aS)-5-Hydroxy-7a-methyl-1-oxooctahydro-1H-indene-4-carboxyl-CoA + Acetyl-CoA (R13479, EC 2.3.1.16). Catalysed by acetyl-CoA acyltransferase: EHF44_14785, EHF44_03455.
* 9-Carboxy-6-methyl-3,7-dioxononanoyl-CoA <=> 7-Carboxy-4-methyl-5-oxoheptanoyl-CoA. 9-Carboxy-6-methyl-3,7-dioxononanoyl-CoA + CoA <=> 7-Carboxy-4-methyl-5-oxoheptanoyl-CoA + Acetyl-CoA (R13483, EC 2.3.1.16). Catalysed by acetyl-CoA acyltransferase: EHF44_14785, EHF44_03455.

[Other genes on the map]
* EHF44_09455: alpha-methylacyl-CoA racemase [K01796; EC 5.1.99.4]
* fdx (EHF44_17230): ISC system 2Fe-2S type ferredoxin [K04755]

[Modules complete in this genome]
* Pentose phosphate pathway, non-oxidative phase, fructose-6P => ribose-5P (M00007)
* Entner-Doudoroff pathway, glucose-6P => glyceraldehyde-3P + pyruvate (M00008)
* Dissimilatory nitrate reduction, nitrate => ammonia (M00530)
* Benzoate degradation, benzoate => catechol / methylbenzoate => methylcatechol (M00551)
* Sulfur oxidation, SOX system, thiosulfate => sulfate (M00595)
* Nicotinate degradation, nicotinate => fumarate (M00622)
* Catechol ortho-cleavage, catechol => 3-oxoadipate (M00568)
* Phosphate acetyltransferase-acetate kinase pathway, acetyl-CoA => acetate (M00579)
* CAM (Crassulacean acid metabolism), dark (M00168)
* Methylcitrate cycle (M00982)
